Cardiolipin Biosynthesis CL(i-16:0/17:0/17:0/25:0) (PW239556)

Organism: Homo sapiens
Category: Metabolic

Reactions among these elements:
1. Dihydroxyacetone phosphate + NADH => Glycerol 3-phosphate + NAD; enzyme: Glycerol-3-phosphate dehydrogenase [NAD(+)], cytoplasmic (GPD1)

Proteins:
Glycerol-3-phosphate dehydrogenase [NAD(+)], cytoplasmic (GPD1, P21695); 1-Acyl-sn-glycerol-3-phosphate acyltransferase epsilon (AGPAT5, Q9NUQ2); Phosphatidate cytidylyltransferase 2 (CDS2, O95674); CDP-diacylglycerol--glycerol-3-phosphate 3-phosphatidyltransferase, mitochondrial (PGS1, Q32NB8); Phosphatidylglycerophosphatase and protein-tyrosine phosphatase 1 (PTPMT1, Q8WUK0); Cardiolipin synthase (CRLS1, Q9UJA2); Glycerol-3-phosphate acyltransferase

Genes in the diagram:
GPAM

Metabolites:
Coenzyme A; Cytidine monophosphate; Cytidine triphosphate; Dihydroxyacetone phosphate; Glycerol 3-phosphate; Heptadecanoyl-CoA; Hydrogen Ion; Isohexadecanoyl-CoA; NAD; NADH; PG(16:0/16:0); Phosphate; Pyrophosphate; Water

Description:
Cardiolipin (CL) is an important component of the inner mitochondrial membrane where it constitutes about 20% of the total lipid composition. It is essential for the optimal function of numerous enzymes that are involved in mitochondrial energy metabolism (Wikipedia). Cardiolipin biosynthesis occurs mainly in the mitochondria, but there also exists an alternative synthesis route for CDP-diacylglycerol that takes place in the endoplasmic reticulum. This second route may supplement this pathway. All membrane-localized enzymes are coloured dark green in the image. First, dihydroxyacetone phosphate (or glycerone phosphate) from glycolysis is used by the cytosolic enzyme glycerol-3-phosphate dehydrogenase [NAD(+)] to synthesize sn-glycerol 3-phosphate. Second, the mitochondrial outer membrane enzyme glycerol-3-phosphate acyltransferase esterifies an acyl-group to the sn-1 position of sn-glycerol 3-phosphate to form 1-acyl-sn-glycerol 3-phosphate (lysophosphatidic acid or LPA). Third, the enzyme 1-acyl-sn-glycerol-3-phosphate acyltransferase converts LPA into phosphatidic acid (PA or 1,2-diacyl-sn-glycerol 3-phosphate) by esterifying an acyl-group to the sn-2 position of the glycerol backbone. PA is then transferred to the inner mitochondrial membrane to continue cardiolipin synthesis. Fourth, magnesium-dependent phosphatidate cytidylyltransferase catalyzes the conversion of PA into CDP-diacylglycerol. Fifth, CDP-diacylglycerol--glycerol-3-phosphate 3-phosphatidyltransferase synthesizes phosphatidylglycerophosphate (PGP). Sixth, phosphatidylglycerophosphatase and protein-tyrosine phosphatase dephosphorylates PGP to form phosphatidylglycerol (PG). Last, cardiolipin synthase catalyzes the synthesis of cardiolipin by transferring a phosphatidyl group from a second CDP-diacylglycerol to PG. It requires a divalent metal cation cofactor.

References:
PMID 16678169, PMID 21173190, PMID 22409430, PMID 18238778, PMID 16460752